One subsystem of AGORA 1.03 Escherichia sp. 1_1_43, a genome-scale metabolic model of Escherichia sp. 1_1_43: 3 reactions and 3 genes.

reaction | equation | compartment | EC | gene rule | PMID
galactonate dehydratase | D-Galactonate → 2-Dehydro-3-deoxy-D-galactonate + H2O | cytosol | 4.2.1.140, 4.2.1.6 | 457400.3.peg.1768 | -
2-dehydro-3-deoxygalactonokinase | 2-Dehydro-3-deoxy-D-galactonate + ATP → 2-Dehydro-3-deoxy-D-galactonate 6-phosphate + ADP + H+ | cytosol | 2.7.1.178, 2.7.1.58 | 457400.3.peg.1770 | -
2-dehydro-3-deoxy-6-phosphogalactonate aldolase | 2-Dehydro-3-deoxy-D-galactonate 6-phosphate ⇌ Glyceraldehyde 3-phosphate + pyruvate | cytosol | 4.1.2.21, 4.1.2.55 | 457400.3.peg.1769 | -

Subsystem: Galactose metabolism